Metabolic pathways - Oceanobacillus sp. 143 (part 1 of 3)
KEGG pathway ocb01100
Organism: Oceanobacillus sp. 143 (Prokaryotes > Bacteria > Bacillati > Bacillota)
Projected from a reference pathway through KEGG orthologs, so not all of it need apply to this organism.
Class: Pathway map

UDP-MurNAc biosynthesis, Fru-6P => UDP-MurNAc (module M00995, complete in this genome):
1. D-Fructose 6-phosphate <=> D-Glucosamine 6-phosphate. L-Glutamine + D-Fructose 6-phosphate <=> L-Glutamate + D-Glucosamine 6-phosphate (R00768, EC 2.6.1.16). Catalysed by glutamine---fructose-6-phosphate transaminase (isomerizing): glmS (CV093_01340).
2. D-Glucosamine 6-phosphate <=> alpha-D-Glucosamine 1-phosphate. alpha-D-Glucosamine 1-phosphate <=> D-Glucosamine 6-phosphate (R02060, EC 5.4.2.10). Catalysed by phosphoglucosamine mutase: CV093_01280.
3. alpha-D-Glucosamine 1-phosphate <=> N-Acetyl-alpha-D-glucosamine 1-phosphate. Acetyl-CoA + alpha-D-Glucosamine 1-phosphate <=> CoA + N-Acetyl-alpha-D-glucosamine 1-phosphate (R05332, EC 2.3.1.157). Catalysed by bifunctional UDP-N-acetylglucosamine pyrophosphorylase / glucosamine-1-phosphate N-acetyltransferase: glmU (CV093_00290).
4. N-Acetyl-alpha-D-glucosamine 1-phosphate <=> UDP-N-acetyl-alpha-D-glucosamine. UTP + N-Acetyl-alpha-D-glucosamine 1-phosphate <=> Diphosphate + UDP-N-acetyl-alpha-D-glucosamine (R00416, EC 2.7.7.23). Catalysed by bifunctional UDP-N-acetylglucosamine pyrophosphorylase / glucosamine-1-phosphate N-acetyltransferase: glmU.
5. UDP-N-acetyl-alpha-D-glucosamine <=> UDP-N-acetyl-3-(1-carboxyvinyl)-D-glucosamine. Phosphoenolpyruvate + UDP-N-acetyl-alpha-D-glucosamine <=> UDP-N-acetyl-3-(1-carboxyvinyl)-D-glucosamine + Orthophosphate (R00660, EC 2.5.1.7). Catalysed by UDP-N-acetylglucosamine 1-carboxyvinyltransferase: murA (CV093_18915), CV093_19075.
6. UDP-N-acetyl-3-(1-carboxyvinyl)-D-glucosamine <=> UDP-N-acetylmuramate. UDP-N-acetylmuramate + NAD+ <=> UDP-N-acetyl-3-(1-carboxyvinyl)-D-glucosamine + NADH + H+ (R03191, EC 1.3.1.98). Catalysed by UDP-N-acetylmuramate dehydrogenase: murB (CV093_02865). Alternatively: UDP-N-acetylmuramate + NADP+ <=> UDP-N-acetyl-3-(1-carboxyvinyl)-D-glucosamine + NADPH + H+ (R03192, EC 1.3.1.98). Catalysed by UDP-N-acetylmuramate dehydrogenase: murB.

Cysteine biosynthesis, serine => cysteine (module M00021, complete in this genome):
1. L-Serine <=> O-Acetyl-L-serine. L-Serine + Acetyl-CoA <=> O-Acetyl-L-serine + CoA (R00586, EC 2.3.1.30). Catalysed by serine O-acetyltransferase: CV093_17930.
2. O-Acetyl-L-serine + Hydrogen sulfide <=> L-Cysteine. O-Acetyl-L-serine + Hydrogen sulfide <=> L-Cysteine + Acetate (R00897, EC 2.5.1.47). Catalysed by cysteine synthase: cysK (CV093_10425).

Valine/isoleucine biosynthesis, pyruvate => valine / 2-oxobutanoate => isoleucine (module M00019, partly present):
1. Pyruvate <=> (S)-2-Acetolactate. (S)-2-Acetolactate + CO2 <=> 2 Pyruvate (R00226, EC 2.2.1.6). Catalysed by acetolactate synthase I/III small subunit: ilvN (CV093_15825).
2. (S)-2-Acetolactate <=> 3-Hydroxy-3-methyl-2-oxobutanoic acid (R05071, EC 1.1.1.86). Catalysed by ketol-acid reductoisomerase: ilvC (CV093_15820).
3. 3-Hydroxy-3-methyl-2-oxobutanoic acid => (R)-2,3-Dihydroxy-3-methylbutanoate. (R)-2,3-Dihydroxy-3-methylbutanoate + NADP+ <=> 3-Hydroxy-3-methyl-2-oxobutanoic acid + NADPH + H+ (R04440, EC 1.1.1.86). Catalysed by ketol-acid reductoisomerase: ilvC.
- Alternative to steps 2-3: (S)-2-Acetolactate => (R)-2,3-Dihydroxy-3-methylbutanoate. (R)-2,3-Dihydroxy-3-methylbutanoate + NADP+ <=> (S)-2-Acetolactate + NADPH + H+ (R04439, EC 1.1.1.86). Catalysed by ketol-acid reductoisomerase: ilvC.
4. (R)-2,3-Dihydroxy-3-methylbutanoate <=> 3-Methyl-2-oxobutanoic acid. (R)-2,3-Dihydroxy-3-methylbutanoate <=> 3-Methyl-2-oxobutanoic acid + H2O (R04441, EC 4.2.1.9). Catalysed by dihydroxy-acid dehydratase: ilvD (CV093_15835).
5. 3-Methyl-2-oxobutanoic acid <=> L-Valine. L-Valine + 2-Oxoglutarate <=> 3-Methyl-2-oxobutanoic acid + L-Glutamate (R01214, EC 2.6.1.42). Catalysed by branched-chain amino acid aminotransferase: CV093_15855.
6. New starting compound: 2-Oxobutanoate <=> (S)-2-Aceto-2-hydroxybutanoate. Pyruvate + 2-Oxobutanoate <=> (S)-2-Aceto-2-hydroxybutanoate + CO2 (R08648, EC 2.2.1.6). Catalysed by acetolactate synthase I/III small subunit: ilvN.
7. (S)-2-Aceto-2-hydroxybutanoate <=> (R)-3-Hydroxy-3-methyl-2-oxopentanoate (R05069, EC 1.1.1.86). Catalysed by ketol-acid reductoisomerase: ilvC.
8. (R)-3-Hydroxy-3-methyl-2-oxopentanoate => (R)-2,3-Dihydroxy-3-methylpentanoate. (R)-2,3-Dihydroxy-3-methylpentanoate + NADP+ <=> (R)-3-Hydroxy-3-methyl-2-oxopentanoate + NADPH + H+ (R05068, EC 1.1.1.86). Catalysed by ketol-acid reductoisomerase: ilvC.
9. (R)-2,3-Dihydroxy-3-methylpentanoate <=> (S)-3-Methyl-2-oxopentanoic acid. (R)-2,3-Dihydroxy-3-methylpentanoate <=> (S)-3-Methyl-2-oxopentanoic acid + H2O (R05070, EC 4.2.1.9). Catalysed by dihydroxy-acid dehydratase: ilvD.
10. (S)-3-Methyl-2-oxopentanoic acid <=> L-Isoleucine. L-Isoleucine + 2-Oxoglutarate <=> (S)-3-Methyl-2-oxopentanoic acid + L-Glutamate (R02199, EC 2.6.1.42). Catalysed by branched-chain amino acid aminotransferase: CV093_15855.

Tetrahydrofolate biosynthesis, GTP => THF (module M00126, partly present):
1. GTP <=> Formamidopyrimidine nucleoside triphosphate. GTP + H2O <=> Formamidopyrimidine nucleoside triphosphate (R00428, EC 3.5.4.16). Catalysed by GTP cyclohydrolase IA: folE (CV093_06695).
2. Formamidopyrimidine nucleoside triphosphate <=> 2,5-Diaminopyrimidine nucleoside triphosphate. Formamidopyrimidine nucleoside triphosphate + H2O <=> 2,5-Diaminopyrimidine nucleoside triphosphate + Formate (R05046, EC 3.5.4.16). Catalysed by GTP cyclohydrolase IA: folE.
3. 2,5-Diaminopyrimidine nucleoside triphosphate <=> 2,5-Diamino-6-(5'-triphosphoryl-3',4'-trihydroxy-2'-oxopentyl)-amino-4-oxopyrimidine (R05048, EC 3.5.4.16). Catalysed by GTP cyclohydrolase IA: folE.
4. 2,5-Diamino-6-(5'-triphosphoryl-3',4'-trihydroxy-2'-oxopentyl)-amino-4-oxopyrimidine <=> 7,8-Dihydroneopterin 3'-triphosphate. 7,8-Dihydroneopterin 3'-triphosphate + H2O <=> 2,5-Diamino-6-(5'-triphosphoryl-3',4'-trihydroxy-2'-oxopentyl)-amino-4-oxopyrimidine (R04639, EC 3.5.4.16). Catalysed by GTP cyclohydrolase IA: folE.
5. 7,8-Dihydroneopterin 3'-triphosphate <=> Dihydroneopterin phosphate. Reaction R04638. No gene is listed for this step.
6. Dihydroneopterin phosphate <=> 7,8-Dihydroneopterin. Reaction R04621. No gene is listed for this step.
7. 7,8-Dihydroneopterin <=> 6-(Hydroxymethyl)-7,8-dihydropterin. 7,8-Dihydroneopterin <=> Glycolaldehyde + 6-(Hydroxymethyl)-7,8-dihydropterin (R03504, EC 4.1.2.25). Catalysed by 7,8-dihydroneopterin aldolase/epimerase/oxygenase: folB (CV093_00420).
8. 6-(Hydroxymethyl)-7,8-dihydropterin <=> 6-Hydroxymethyl-7,8-dihydropterin diphosphate. ATP + 6-(Hydroxymethyl)-7,8-dihydropterin <=> AMP + 6-Hydroxymethyl-7,8-dihydropterin diphosphate (R03503, EC 2.7.6.3). Catalysed by 2-amino-4-hydroxy-6-hydroxymethyldihydropteridine diphosphokinase: folK (CV093_00425).
9. From the product of step 7: 6-(Hydroxymethyl)-7,8-dihydropterin <=> Dihydropteroate. 6-(Hydroxymethyl)-7,8-dihydropterin + 4-Aminobenzoate <=> Dihydropteroate + H2O (R03066, EC 2.5.1.15). Catalysed by dihydropteroate synthase: folP (CV093_00415).
10. From the product of step 8: 6-Hydroxymethyl-7,8-dihydropterin diphosphate <=> Dihydropteroate. 6-Hydroxymethyl-7,8-dihydropterin diphosphate + 4-Aminobenzoate <=> Diphosphate + Dihydropteroate (R03067, EC 2.5.1.15). Catalysed by dihydropteroate synthase: folP.
11. Dihydropteroate <=> Dihydrofolate. Reaction R02237. No gene is listed for this step.
12. Dihydrofolate <=> Tetrahydrofolate. Tetrahydrofolate + NAD+ <=> Dihydrofolate + NADH + H+ (R00936, EC 1.5.1.3). Catalysed by dihydrofolate reductase: CV093_10980. Alternatively: Tetrahydrofolate + NADP+ <=> Dihydrofolate + NADPH + H+ (R00939, EC 1.5.1.3). Catalysed by dihydrofolate reductase: CV093_10980.

De novo purine biosynthesis, PRPP + glutamine => IMP (module M00048, partly present):
1. 5-Phospho-alpha-D-ribose 1-diphosphate + L-Glutamine <=> 5-Phosphoribosylamine. Reaction R01072. No gene is listed for this step.
2. 5-Phosphoribosylamine <=> 5'-Phosphoribosylglycinamide. ATP + 5-Phosphoribosylamine + Glycine <=> ADP + Orthophosphate + 5'-Phosphoribosylglycinamide (R04144, EC 6.3.4.13). Catalysed by phosphoribosylamine---glycine ligase: purD (CV093_04275).
3. 5'-Phosphoribosylglycinamide <=> 5'-Phosphoribosyl-N-formylglycinamide. 10-Formyltetrahydrofolate + 5'-Phosphoribosylglycinamide <=> Tetrahydrofolate + 5'-Phosphoribosyl-N-formylglycinamide (R04325, EC 2.1.2.2). Catalysed by phosphoribosylglycinamide formyltransferase 1: purN (CV093_04265).
4. 5'-Phosphoribosyl-N-formylglycinamide <=> 2-(Formamido)-N1-(5'-phosphoribosyl)acetamidine. ATP + 5'-Phosphoribosyl-N-formylglycinamide + L-Glutamine + H2O <=> ADP + Orthophosphate + 2-(Formamido)-N1-(5'-phosphoribosyl)acetamidine + L-Glutamate (R04463, EC 6.3.5.3). Catalysed by phosphoribosylformylglycinamidine synthase subunit PurL: purL (CV093_04250).
5. 2-(Formamido)-N1-(5'-phosphoribosyl)acetamidine <=> Aminoimidazole ribotide. ATP + 2-(Formamido)-N1-(5'-phosphoribosyl)acetamidine <=> ADP + Orthophosphate + Aminoimidazole ribotide (R04208, EC 6.3.3.1). Catalysed by phosphoribosylformylglycinamidine cyclo-ligase: CV093_04260.
6. Aminoimidazole ribotide <=> 5-Carboxyamino-1-(5-phospho-D-ribosyl)imidazole. ATP + Aminoimidazole ribotide + HCO3- <=> ADP + Orthophosphate + 5-Carboxyamino-1-(5-phospho-D-ribosyl)imidazole (R07404, EC 6.3.4.18). Catalysed by 5-(carboxyamino)imidazole ribonucleotide synthase: purK (CV093_04245).
7. 5-Carboxyamino-1-(5-phospho-D-ribosyl)imidazole <=> 1-(5-Phospho-D-ribosyl)-5-amino-4-imidazolecarboxylate. Reaction R07405. No gene is listed for this step.
8. 1-(5-Phospho-D-ribosyl)-5-amino-4-imidazolecarboxylate <=> 1-(5'-Phosphoribosyl)-5-amino-4-(N-succinocarboxamide)-imidazole. ATP + 1-(5-Phospho-D-ribosyl)-5-amino-4-imidazolecarboxylate + L-Aspartate <=> ADP + Orthophosphate + 1-(5'-Phosphoribosyl)-5-amino-4-(N-succinocarboxamide)-imidazole (R04591, EC 6.3.2.6). Catalysed by phosphoribosylaminoimidazole-succinocarboxamide synthase: CV093_19920.
9. 1-(5'-Phosphoribosyl)-5-amino-4-(N-succinocarboxamide)-imidazole <=> 1-(5'-Phosphoribosyl)-5-amino-4-imidazolecarboxamide. Reaction R04559. No gene is listed for this step.
10. 1-(5'-Phosphoribosyl)-5-amino-4-imidazolecarboxamide <=> 1-(5'-Phosphoribosyl)-5-formamido-4-imidazolecarboxamide. 10-Formyltetrahydrofolate + 1-(5'-Phosphoribosyl)-5-amino-4-imidazolecarboxamide <=> Tetrahydrofolate + 1-(5'-Phosphoribosyl)-5-formamido-4-imidazolecarboxamide (R04560, EC 2.1.2.3). Catalysed by phosphoribosylaminoimidazolecarboxamide formyltransferase / IMP cyclohydrolase: purH (CV093_04270).
11. 1-(5'-Phosphoribosyl)-5-formamido-4-imidazolecarboxamide <=> IMP. IMP + H2O <=> 1-(5'-Phosphoribosyl)-5-formamido-4-imidazolecarboxamide (R01127, EC 3.5.4.10). Catalysed by phosphoribosylaminoimidazolecarboxamide formyltransferase / IMP cyclohydrolase: purH.

Catechol meta-cleavage, catechol => acetyl-CoA / 4-methylcatechol => propanoyl-CoA (module M00569, partly present):
1. Catechol <=> 2-Hydroxymuconate semialdehyde. Catechol + Oxygen <=> 2-Hydroxymuconate semialdehyde (R00816, EC 1.13.11.2). Catalysed by catechol 2,3-dioxygenase: CV093_03825.
2. 2-Hydroxymuconate semialdehyde <=> 2-Hydroxymuconate. 2-Hydroxymuconate semialdehyde + NAD+ + H2O <=> 2-Hydroxymuconate + NADH + H+ (R02762, EC 1.2.1.85). Catalysed by aminomuconate-semialdehyde/2-hydroxymuconate-6-semialdehyde dehydrogenase: CV093_03765.
3. 2-Hydroxymuconate <=> gamma-Oxalocrotonate (R03966, EC 5.3.2.6). Catalysed by 4-oxalocrotonate tautomerase: CV093_03790.
4. gamma-Oxalocrotonate <=> 2-Hydroxy-2,4-pentadienoate. Reaction R02602. No gene is listed for this step.
5. 2-Hydroxy-2,4-pentadienoate <=> 4-Hydroxy-2-oxopentanoate. 2-Hydroxy-2,4-pentadienoate + H2O <=> 4-Hydroxy-2-oxopentanoate (R02601, EC 4.2.1.80). Catalysed by 2-keto-4-pentenoate hydratase: CV093_03770.
6. 4-Hydroxy-2-oxopentanoate <=> Pyruvate + Acetaldehyde. Acetaldehyde + Pyruvate <=> 4-Hydroxy-2-oxopentanoate (R00750, EC 4.1.3.39). Catalysed by 4-hydroxy 2-oxovalerate aldolase: CV093_05060.
7. Acetaldehyde <=> Acetyl-CoA. Reaction R00228. No gene is listed for this step.
8. New starting compound: 4-Methylcatechol <=> 2-Hydroxy-5-methyl-cis,cis-muconic semialdehyde. 4-Methylcatechol + Oxygen <=> 2-Hydroxy-5-methyl-cis,cis-muconic semialdehyde (R05295, EC 1.13.11.2). Catalysed by catechol 2,3-dioxygenase: CV093_03825.
9. 2-Hydroxy-5-methyl-cis,cis-muconic semialdehyde <=> 2-Hydroxy-5-methyl-cis,cis-muconate. 2-Hydroxy-5-methyl-cis,cis-muconic semialdehyde + NAD+ + H2O <=> 2-Hydroxy-5-methyl-cis,cis-muconate + NADH + H+ (R05353, EC 1.2.1.85). Catalysed by aminomuconate-semialdehyde/2-hydroxymuconate-6-semialdehyde dehydrogenase: CV093_03765.
10. 2-Hydroxy-5-methyl-cis,cis-muconate <=> 2-Oxo-5-methyl-cis-muconate (R05389, EC 5.3.2.6). Catalysed by 4-oxalocrotonate tautomerase: CV093_03790.
11. 2-Oxo-5-methyl-cis-muconate <=> 2-Hydroxy-cis-hex-2,4-dienoate. Reaction R05374. No gene is listed for this step.
12. 2-Hydroxy-cis-hex-2,4-dienoate <=> 4-Hydroxy-2-oxohexanoic acid. Reaction R05864. No gene is listed for this step.
13. 4-Hydroxy-2-oxohexanoic acid <=> Pyruvate + Propanal. Reaction R05298. No gene is listed for this step.
14. Propanal <=> Propanoyl-CoA. Reaction R09097. No gene is listed for this step.

Histidine biosynthesis, PRPP => histidine (module M00026, partly present):
1. 5-Phospho-alpha-D-ribose 1-diphosphate <=> 1-(5-Phospho-D-ribosyl)-ATP. 1-(5-Phospho-D-ribosyl)-ATP + Diphosphate <=> ATP + 5-Phospho-alpha-D-ribose 1-diphosphate (R01071, EC 2.4.2.17). Catalysed by ATP phosphoribosyltransferase regulatory subunit: hisZ (CV093_02845).
2. 1-(5-Phospho-D-ribosyl)-ATP <=> Phosphoribosyl-AMP. 1-(5-Phospho-D-ribosyl)-ATP + H2O <=> Phosphoribosyl-AMP + Diphosphate (R04035, EC 3.6.1.31). Catalysed by phosphoribosyl-AMP cyclohydrolase / phosphoribosyl-ATP pyrophosphohydrolase: CV093_02810.
3. Phosphoribosyl-AMP <=> 5-(5-Phospho-D-ribosylaminoformimino)-1-(5-phosphoribosyl)-imidazole-4-carboxamide. Phosphoribosyl-AMP + H2O <=> 5-(5-Phospho-D-ribosylaminoformimino)-1-(5-phosphoribosyl)-imidazole-4-carboxamide (R04037, EC 3.5.4.19). Catalysed by phosphoribosyl-AMP cyclohydrolase / phosphoribosyl-ATP pyrophosphohydrolase: CV093_02810.
4. 5-(5-Phospho-D-ribosylaminoformimino)-1-(5-phosphoribosyl)-imidazole-4-carboxamide <=> N-(5'-Phospho-D-1'-ribulosylformimino)-5-amino-1-(5''-phospho-D-ribosyl)-4-imidazolecarboxamide (R04640, EC 5.3.1.16). Catalysed by phosphoribosylformimino-5-aminoimidazole carboxamide ribotide isomerase: hisA (CV093_02820).
5. N-(5'-Phospho-D-1'-ribulosylformimino)-5-amino-1-(5''-phospho-D-ribosyl)-4-imidazolecarboxamide <=> D-erythro-1-(Imidazol-4-yl)glycerol 3-phosphate. N-(5'-Phospho-D-1'-ribulosylformimino)-5-amino-1-(5''-phospho-D-ribosyl)-4-imidazolecarboxamide + L-Glutamine <=> D-erythro-1-(Imidazol-4-yl)glycerol 3-phosphate + 1-(5'-Phosphoribosyl)-5-amino-4-imidazolecarboxamide + L-Glutamate (R04558, EC 4.3.2.10). Catalysed by imidazole glycerol-phosphate synthase subunit HisF: hisF (CV093_02815); imidazole glycerol-phosphate synthase subunit HisH: hisH (CV093_02825).
6. D-erythro-1-(Imidazol-4-yl)glycerol 3-phosphate <=> 3-(Imidazol-4-yl)-2-oxopropyl phosphate. D-erythro-1-(Imidazol-4-yl)glycerol 3-phosphate <=> 3-(Imidazol-4-yl)-2-oxopropyl phosphate + H2O (R03457, EC 4.2.1.19). Catalysed by imidazoleglycerol-phosphate dehydratase: hisB (CV093_02830).
7. 3-(Imidazol-4-yl)-2-oxopropyl phosphate <=> L-Histidinol phosphate. Reaction R03243. No gene is listed for this step.
8. L-Histidinol phosphate <=> L-Histidinol. L-Histidinol phosphate + H2O <=> L-Histidinol + Orthophosphate (R03013, EC 3.1.3.15). Catalysed by histidinol-phosphatase (PHP family): CV093_02850, CV093_18250.
9. L-Histidinol <=> L-Histidinal. Reaction R03012. No gene is listed for this step.
10. L-Histidinal <=> L-Histidine. Reaction R01163. No gene is listed for this step.

Heme biosynthesis, plants and bacteria, glutamate => heme (module M00121, partly present):
1. L-Glutamate <=> L-Glutamyl-tRNA(Glu). tRNA(Glu) + L-Glutamate + ATP <=> L-Glutamyl-tRNA(Glu) + Diphosphate + AMP (R05578, EC 6.1.1.24). Catalysed by nondiscriminating glutamyl-tRNA synthetase: CV093_00545.
2. L-Glutamyl-tRNA(Glu) <=> (S)-4-Amino-5-oxopentanoate. Reaction R04109. No gene is listed for this step.
3. (S)-4-Amino-5-oxopentanoate <=> 5-Aminolevulinate. 5-Aminolevulinate <=> (S)-4-Amino-5-oxopentanoate (R02272, EC 5.4.3.8). Catalysed by glutamate-1-semialdehyde 2,1-aminomutase: CV093_05755.
4. 5-Aminolevulinate <=> Porphobilinogen. 2 5-Aminolevulinate <=> Porphobilinogen + 2 H2O (R00036, EC 4.2.1.24). Catalysed by porphobilinogen synthase: hemB (CV093_12740).
5. Porphobilinogen <=> Hydroxymethylbilane. 4 Porphobilinogen + H2O <=> Hydroxymethylbilane + 4 Ammonia (R00084, EC 2.5.1.61). Catalysed by hydroxymethylbilane synthase: hemC (CV093_12750).
6. Hydroxymethylbilane <=> Uroporphyrinogen III. Reaction R03165. No gene is listed for this step.
7. Uroporphyrinogen III <=> Coproporphyrinogen III. Uroporphyrinogen III <=> Coproporphyrinogen III + 4 CO2 (R03197, EC 4.1.1.37). Catalysed by uroporphyrinogen decarboxylase: hemE (CV093_07730).
8. Coproporphyrinogen III <=> Protoporphyrinogen IX. Reaction R03220 or R06895. No gene is listed for this step.
9. Protoporphyrinogen IX <=> Protoporphyrin. Reaction R03222 or R09489 or R12605. No gene is listed for this step.
10. Protoporphyrin <=> Heme. Protoporphyrin + Fe2+ <=> Heme + 2 H+ (R00310, EC 4.98.1.1). Catalysed by protoporphyrin/coproporphyrin ferrochelatase: hemH (CV093_07735).

Pimeloyl-ACP biosynthesis, BioC-BioH pathway, malonyl-ACP => pimeloyl-ACP (module M00572, partly present):
1. Malonyl-[acyl-carrier protein] <=> Malonyl-[acp] methyl ester. Reaction R09543. No gene is listed for this step.
2. Malonyl-[acp] methyl ester <=> 3-Ketoglutaryl-[acp] methyl ester. Malonyl-[acp] methyl ester + Malonyl-[acyl-carrier protein] <=> 3-Ketoglutaryl-[acp] methyl ester + CO2 + Acyl-carrier protein (R10115, EC 2.3.1.179). Catalysed by 3-oxoacyl-[acyl-carrier-protein] synthase II: fabF (CV093_07950).
3. 3-Ketoglutaryl-[acp] methyl ester <=> 3-Hydroxyglutaryl-[acp] methyl ester. 3-Ketoglutaryl-[acp] methyl ester + NADPH + H+ <=> 3-Hydroxyglutaryl-[acp] methyl ester + NADP+ (R10116, EC 1.1.1.100). Catalysed by 3-oxoacyl-[acyl-carrier protein] reductase: fabG (CV093_04225), CV093_09985, CV093_15675.
4. 3-Hydroxyglutaryl-[acp] methyl ester <=> Enoylglutaryl-[acp] methyl ester. Reaction R10117. No gene is listed for this step.
5. Enoylglutaryl-[acp] methyl ester <=> Glutaryl-[acp] methyl ester. Enoylglutaryl-[acp] methyl ester + NADPH + H+ <=> Glutaryl-[acp] methyl ester + NADP+ (R10118, EC 1.3.1.10). Catalysed by enoyl-[acyl-carrier protein] reductase I: fabI (CV093_01200).
6. Glutaryl-[acp] methyl ester <=> 3-Ketopimeloyl-[acp] methyl ester. Glutaryl-[acp] methyl ester + Malonyl-[acyl-carrier protein] <=> 3-Ketopimeloyl-[acp] methyl ester + CO2 + Acyl-carrier protein (R10119, EC 2.3.1.179). Catalysed by 3-oxoacyl-[acyl-carrier-protein] synthase II: fabF.
7. 3-Ketopimeloyl-[acp] methyl ester <=> 3-Hydroxypimeloyl-[acp] methyl ester. 3-Ketopimeloyl-[acp] methyl ester + NADPH + H+ <=> 3-Hydroxypimeloyl-[acp] methyl ester + NADP+ (R10120, EC 1.1.1.100). Catalysed by 3-oxoacyl-[acyl-carrier protein] reductase: fabG, CV093_09985, CV093_15675.
8. 3-Hydroxypimeloyl-[acp] methyl ester <=> Enoylpimeloyl-[acp] methyl ester. Reaction R10121. No gene is listed for this step.
9. Enoylpimeloyl-[acp] methyl ester <=> Pimeloyl-[acyl-carrier protein] methyl ester. Enoylpimeloyl-[acp] methyl ester + NADPH + H+ <=> Pimeloyl-[acyl-carrier protein] methyl ester + NADP+ (R10122, EC 1.3.1.10). Catalysed by enoyl-[acyl-carrier protein] reductase I: fabI.
10. Pimeloyl-[acyl-carrier protein] methyl ester <=> Pimeloyl-[acyl-carrier protein]. Reaction R09725. No gene is listed for this step.

Heme biosynthesis, bacteria, glutamyl-tRNA => coproporphyrin III => heme (module M00926, partly present):
1. L-Glutamyl-tRNA(Glu) <=> (S)-4-Amino-5-oxopentanoate. Reaction R04109. No gene is listed for this step.
2. (S)-4-Amino-5-oxopentanoate <=> 5-Aminolevulinate. Reaction R02272 (CV093_05755), as in step 3 of module M00121.
3. 5-Aminolevulinate <=> Porphobilinogen. Reaction R00036 (hemB), as in step 4 of module M00121.
4. Porphobilinogen <=> Hydroxymethylbilane. Reaction R00084 (hemC), as in step 5 of module M00121.
5. Hydroxymethylbilane <=> Uroporphyrinogen III. Reaction R03165. No gene is listed for this step.
6. Uroporphyrinogen III <=> Coproporphyrinogen III. Reaction R03197 (hemE), as in step 7 of module M00121.
7. Coproporphyrinogen III <=> Coproporphyrin III. Reaction R04178. No gene is listed for this step.
8. Coproporphyrin III <=> Fe-coproporphyrin III. Fe-coproporphyrin III + 2 H+ <=> Coproporphyrin III + Fe2+ (R11329, EC 4.99.1.9). Catalysed by protoporphyrin/coproporphyrin ferrochelatase: hemH.
9. Fe-coproporphyrin III <=> Heme. Fe-coproporphyrin III + 2 Hydrogen peroxide <=> Heme + 2 CO2 + 4 H2O (R11522, EC 1.3.98.5). Catalysed by hydrogen peroxide-dependent heme synthase: CV093_19180.

Lysine biosynthesis, DAP dehydrogenase pathway, aspartate => lysine (module M00526, partly present):
1. L-Aspartate <=> 4-Phospho-L-aspartate. Reaction R00480. No gene is listed for this step.
2. 4-Phospho-L-aspartate <=> L-Aspartate 4-semialdehyde. L-Aspartate 4-semialdehyde + Orthophosphate + NADP+ <=> 4-Phospho-L-aspartate + NADPH + H+ (R02291, EC 1.2.1.11). Catalysed by aspartate-semialdehyde dehydrogenase: asd (CV093_09925).
3. L-Aspartate 4-semialdehyde <=> (2S,4S)-4-Hydroxy-2,3,4,5-tetrahydrodipicolinate. L-Aspartate 4-semialdehyde + Pyruvate <=> (2S,4S)-4-Hydroxy-2,3,4,5-tetrahydrodipicolinate + H2O (R10147, EC 4.3.3.7). Catalysed by 4-hydroxy-tetrahydrodipicolinate synthase: CV093_04985, dapA (CV093_09935).
4. (2S,4S)-4-Hydroxy-2,3,4,5-tetrahydrodipicolinate <=> 2,3,4,5-Tetrahydrodipicolinate. 2,3,4,5-Tetrahydrodipicolinate + NAD+ + H2O <=> (2S,4S)-4-Hydroxy-2,3,4,5-tetrahydrodipicolinate + NADH + H+ (R04198, EC 1.17.1.8). Catalysed by 4-hydroxy-tetrahydrodipicolinate reductase: CV093_11085. Alternatively: 2,3,4,5-Tetrahydrodipicolinate + NADP+ + H2O <=> (2S,4S)-4-Hydroxy-2,3,4,5-tetrahydrodipicolinate + NADPH + H+ (R04199, EC 1.17.1.8). Catalysed by 4-hydroxy-tetrahydrodipicolinate reductase: CV093_11085.
5. 2,3,4,5-Tetrahydrodipicolinate <=> L-2-Amino-6-oxoheptanedioate. L-2-Amino-6-oxoheptanedioate <=> 2,3,4,5-Tetrahydrodipicolinate + H2O (R04336). Non-enzymatic.
6. L-2-Amino-6-oxoheptanedioate <=> meso-2,6-Diaminoheptanedioate. meso-2,6-Diaminoheptanedioate + NADP+ + H2O <=> L-2-Amino-6-oxoheptanedioate + Ammonia + NADPH + H+ (R02755, EC 1.4.1.16). Catalysed by diaminopimelate dehydrogenase: CV093_05415.
7. meso-2,6-Diaminoheptanedioate <=> L-Lysine. Reaction R00451. No gene is listed for this step.

Deoxyribonucleotide biosynthesis, ADP/GDP/CDP/UDP => dATP/dGTP/dCTP/dUTP (module M00053, partly present):
1. ADP <=> dADP. Reaction R02017. No gene is listed for this step.
2. dADP <=> dATP. ATP + dADP <=> ADP + dATP (R01137, EC 2.7.4.6). Catalysed by nucleoside-diphosphate kinase: CV093_11175.
3. New starting compound: GDP <=> dGDP. Reaction R02019. No gene is listed for this step.
4. dGDP <=> dGTP. ATP + dGDP <=> ADP + dGTP (R01857, EC 2.7.4.6). Catalysed by nucleoside-diphosphate kinase: CV093_11175.
5. New starting compound: CDP <=> dCDP. Reaction R02024. No gene is listed for this step.
6. dCDP <=> dCTP. ATP + dCDP <=> ADP + dCTP (R02326, EC 2.7.4.6). Catalysed by nucleoside-diphosphate kinase: CV093_11175.
7. New starting compound: UDP <=> dUDP. Reaction R02018. No gene is listed for this step.
8. dUDP <=> dUTP. ATP + dUDP <=> ADP + dUTP (R02331, EC 2.7.4.6). Catalysed by nucleoside-diphosphate kinase: CV093_11175.

Cysteine biosynthesis, methionine => cysteine (module M00609, partly present):
1. L-Methionine <=> S-Adenosyl-L-methionine. Orthophosphate + Diphosphate + S-Adenosyl-L-methionine <=> ATP + L-Methionine + H2O (R00177, EC 2.5.1.6). Catalysed by S-adenosylmethionine synthetase: CV093_14005.
2. S-Adenosyl-L-methionine <=> S-Adenosyl-L-homocysteine (R10404, EC 2.1.1.-). Catalysed by putative AdoMet-dependent methyltransferase: CV093_07405.
3. S-Adenosyl-L-homocysteine <=> S-Ribosyl-L-homocysteine. S-Adenosyl-L-homocysteine + H2O <=> S-Ribosyl-L-homocysteine + Adenine (R00194, EC 3.2.2.9). Catalysed by adenosylhomocysteine nucleosidase: mtnN (CV093_12245).
4. S-Ribosyl-L-homocysteine <=> L-Homocysteine. S-Ribosyl-L-homocysteine <=> (S)-4,5-Dihydroxypentane-2,3-dione + L-Homocysteine (R01291, EC 4.4.1.21). Catalysed by S-ribosylhomocysteine lyase: CV093_06340, CV093_07015.
5. L-Homocysteine <=> L-Cystathionine. Reaction R10305. No gene is listed for this step.
6. L-Cystathionine <=> L-Cysteine. Reaction R01001. No gene is listed for this step.

Molybdenum cofactor biosynthesis, GTP => molybdenum cofactor (module M00880, partly present):
1. GTP <=> (8S)-3',8-Cyclo-7,8-dihydroguanosine 5'-triphosphate. Reaction R09394. No gene is listed for this step.
2. (8S)-3',8-Cyclo-7,8-dihydroguanosine 5'-triphosphate <=> Precursor Z. (8S)-3',8-Cyclo-7,8-dihydroguanosine 5'-triphosphate + H2O <=> Precursor Z + Diphosphate (R11372, EC 4.6.1.17). Catalysed by cyclic pyranopterin monophosphate synthase: moaC (CV093_17225).
3. Precursor Z <=> Molybdopterin. Precursor Z + 2 Thiocarboxy-[sulfur-carrier protein] <=> Molybdopterin + 2 Sulfur-carrier protein (R09395, EC 2.8.1.12). Catalysed by molybdopterin synthase catalytic subunit: CV093_17295.
4. Molybdopterin <=> Adenylated molybdopterin. ATP + Molybdopterin <=> Diphosphate + Adenylated molybdopterin (R09726, EC 2.7.7.75). Catalysed by molybdopterin adenylyltransferase: CV093_17270.
5. Adenylated molybdopterin <=> Molybdoenzyme molybdenum cofactor. Adenylated molybdopterin + Molybdate <=> Molybdoenzyme molybdenum cofactor + AMP + H2O (R09735, EC 2.10.1.1). Catalysed by molybdopterin molybdotransferase: CV093_17010.

Pyrimidine deoxyribonucleotide biosynthesis, UDP => dTTP (module M00938, partly present):
1. UDP <=> dUDP. Reaction R02018. No gene is listed for this step.
2. dUDP <=> dUTP. Reaction R02331 (CV093_11175), as in step 8 of module M00053.
3. dUTP <=> dUMP. dUTP + H2O <=> dUMP + Diphosphate (R02100, EC 3.6.1.23). Catalysed by dUTP diphosphatase: CV093_13000.
4. dUMP <=> dTMP. dUMP + 5,10-Methylenetetrahydrofolate <=> Dihydrofolate + dTMP (R02101, EC 2.1.1.45). Catalysed by thymidylate synthase: CV093_10985.
5. dTMP <=> dTDP. Reaction R02094. No gene is listed for this step.
6. dTDP <=> dTTP. ATP + dTDP <=> ADP + dTTP (R02093, EC 2.7.4.6). Catalysed by nucleoside-diphosphate kinase: CV093_11175.

GABA (gamma-Aminobutyrate) shunt (module M00027, partly present):
1. L-Glutamate <=> 4-Aminobutanoate. Reaction R00261. No gene is listed for this step.
2. 4-Aminobutanoate <=> Succinate semialdehyde. 4-Aminobutanoate + 2-Oxoglutarate <=> Succinate semialdehyde + L-Glutamate (R01648, EC 2.6.1.19). Catalysed by 4-aminobutyrate aminotransferase: CV093_17495; 4-aminobutyrate aminotransferase / (S)-3-amino-2-methylpropionate transaminase / 5-aminovalerate transaminase: gabT (CV093_17000).
3. Succinate semialdehyde <=> Succinate. Succinate semialdehyde + NAD+ + H2O <=> Succinate + NADH + H+ (R00713, EC 1.2.1.16). Catalysed by succinate-semialdehyde dehydrogenase / glutarate-semialdehyde dehydrogenase: CV093_05545. Alternatively: Succinate semialdehyde + NADP+ + H2O <=> Succinate + NADPH + H+ (R00714, EC 1.2.1.16, 1.2.1.79). Catalysed by succinate-semialdehyde dehydrogenase / glutarate-semialdehyde dehydrogenase: CV093_05545.

Guanine ribonucleotide biosynthesis, IMP => GDP,GTP (module M00050, partly present):
1. IMP <=> Xanthosine 5'-phosphate. IMP + NAD+ + H2O <=> Xanthosine 5'-phosphate + NADH + H+ (R01130, EC 1.1.1.205). Catalysed by IMP dehydrogenase: guaB (CV093_00050).
2. Xanthosine 5'-phosphate <=> GMP. Reaction R01230 or R01231. No gene is listed for this step.
3. GMP <=> GDP. ATP + GMP <=> ADP + GDP (R00332, EC 2.7.4.8). Catalysed by guanylate kinase: CV093_09345.
4. GDP <=> GTP. ATP + GDP <=> ADP + GTP (R00330, EC 2.7.4.6). Catalysed by nucleoside-diphosphate kinase: CV093_11175.

Pyrimidine ribonucleotide biosynthesis, UMP => UDP/UTP,CDP/CTP (module M00052, partly present):
1. UMP <=> UDP. ATP + UMP <=> ADP + UDP (R00158, EC 2.7.4.22). Catalysed by uridylate kinase: CV093_09805.
2. UDP <=> UTP. ATP + UDP <=> ADP + UTP (R00156, EC 2.7.4.6). Catalysed by nucleoside-diphosphate kinase: CV093_11175.
3. UTP <=> CTP. Reaction R00571 or R00573. No gene is listed for this step.
4. CTP <=> CDP. ATP + CDP <=> ADP + CTP (R00570, EC 2.7.4.6). Catalysed by nucleoside-diphosphate kinase: CV093_11175.

Pentose phosphate pathway, oxidative phase, glucose-6P => ribulose-5P (module M00006, partly present):
1. beta-D-Glucose 6-phosphate <=> D-Glucono-1,5-lactone 6-phosphate. Reaction R02736 or R10907. No gene is listed for this step.
2. D-Glucono-1,5-lactone 6-phosphate <=> 6-Phospho-D-gluconate. D-Glucono-1,5-lactone 6-phosphate + H2O <=> 6-Phospho-D-gluconate (R02035, EC 3.1.1.31). Catalysed by 6-phosphogluconolactonase: CV093_16600.
3. 6-Phospho-D-gluconate <=> D-Ribulose 5-phosphate. 6-Phospho-D-gluconate + NADP+ <=> D-Ribulose 5-phosphate + CO2 + NADPH + H+ (R01528, EC 1.1.1.44). Catalysed by 6-phosphogluconate dehydrogenase: gndA (CV093_00880), gnd (CV093_01570). Alternatively: 6-Phospho-D-gluconate + NAD+ <=> D-Ribulose 5-phosphate + CO2 + NADH + H+ (R10221, EC 1.1.1.343). Catalysed by 6-phosphogluconate dehydrogenase: gndA, gnd.

Isoleucine biosynthesis, pyruvate => 2-oxobutanoate (module M00535, partly present):
1. Pyruvate <=> (R)-2-Methylmalate. Reaction R07399. No gene is listed for this step.
2. (R)-2-Methylmalate <=> 2-Methylmaleate. (R)-2-Methylmalate <=> 2-Methylmaleate + H2O (R03896, EC 4.2.1.35). Catalysed by 3-isopropylmalate/(R)-2-methylmalate dehydratase large subunit: leuC (CV093_15805); 3-isopropylmalate/(R)-2-methylmalate dehydratase small subunit: leuD (CV093_15800).
3. 2-Methylmaleate <=> D-erythro-3-Methylmalate. 2-Methylmaleate + H2O <=> D-erythro-3-Methylmalate (R03898, EC 4.2.1.35). Catalysed by 3-isopropylmalate/(R)-2-methylmalate dehydratase large subunit: leuC; 3-isopropylmalate/(R)-2-methylmalate dehydratase small subunit: leuD.
4. D-erythro-3-Methylmalate <=> 2-Oxobutanoate. 2-Oxobutanoate + CO2 + NADH + H+ <=> D-erythro-3-Methylmalate + NAD+ (R00994, EC 1.1.1.85). Catalysed by 3-isopropylmalate dehydrogenase: leuB (CV093_15810).

Glycine cleavage system (module M00621, partly present):
1. Glycine + Lipoylprotein <=> [Protein]-S8-aminomethyldihydrolipoyllysine + CO2. Reaction R03425. No gene is listed for this step.
2. [Protein]-S8-aminomethyldihydrolipoyllysine + Tetrahydrofolate <=> Dihydrolipoylprotein + 5,10-Methylenetetrahydrofolate + Ammonia (R04125, EC 2.1.2.10). Catalysed by glycine cleavage system T protein (aminomethyltransferase): gcvT (CV093_11745).
3. Dihydrolipoylprotein <=> Lipoylprotein. Dihydrolipoylprotein + NAD+ <=> Lipoylprotein + NADH + H+ (R03815, EC 1.8.1.4). Catalysed by dihydrolipoyl dehydrogenase: lpdA (CV093_08935).
4. From the substrate of step 2: Glycine + Tetrahydrofolate <=> Ammonia + 5,10-Methylenetetrahydrofolate. Glycine + Tetrahydrofolate + NAD+ <=> 5,10-Methylenetetrahydrofolate + Ammonia + CO2 + NADH + H+ (R01221, EC 1.4.1.27). Catalysed by dihydrolipoyl dehydrogenase: lpdA; glycine cleavage system T protein (aminomethyltransferase): gcvT; glycine cleavage system H protein: gcvH (CV093_14360).

Galactose degradation, Leloir pathway, galactose => alpha-D-glucose-1P (module M00632, partly present):
1. D-Galactose <=> alpha-D-Galactose (R10619, EC 5.1.3.3). Catalysed by aldose 1-epimerase: CV093_18210.
2. alpha-D-Galactose <=> alpha-D-Galactose 1-phosphate. ATP + alpha-D-Galactose <=> ADP + alpha-D-Galactose 1-phosphate (R01092, EC 2.7.1.6). Catalysed by galactokinase: CV093_18195.
3. alpha-D-Galactose 1-phosphate + UDP-glucose <=> UDP-alpha-D-galactose + D-Glucose 1-phosphate. Reaction R00955. No gene is listed for this step.
4. UDP-alpha-D-galactose <=> UDP-glucose. UDP-glucose <=> UDP-alpha-D-galactose (R00291, EC 5.1.3.2). Catalysed by UDP-glucose 4-epimerase: galE (CV093_18200).

Leucine biosynthesis, 2-oxoisovalerate => 2-oxoisocaproate (module M00432, partly present):
1. 3-Methyl-2-oxobutanoic acid + Acetyl-CoA <=> alpha-Isopropylmalate. Reaction R01213. No gene is listed for this step.
2. alpha-Isopropylmalate => (2R,3S)-3-Isopropylmalate. alpha-Isopropylmalate <=> 2-Isopropylmaleate + H2O (R03968, EC 4.2.1.33). Catalysed by 3-isopropylmalate/(R)-2-methylmalate dehydratase large subunit: leuC; 3-isopropylmalate/(R)-2-methylmalate dehydratase small subunit: leuD. Then: (2R,3S)-3-Isopropylmalate <=> 2-Isopropylmaleate + H2O (R04001, EC 4.2.1.33). Catalysed by 3-isopropylmalate/(R)-2-methylmalate dehydratase large subunit: leuC; 3-isopropylmalate/(R)-2-methylmalate dehydratase small subunit: leuD.
3. (2R,3S)-3-Isopropylmalate <=> 4-Methyl-2-oxopentanoate. (2R,3S)-3-Isopropylmalate + NAD+ <=> (2S)-2-Isopropyl-3-oxosuccinate + NADH + H+ (R04426, EC 1.1.1.85). Catalysed by 3-isopropylmalate dehydrogenase: leuB. Then: 4-Methyl-2-oxopentanoate + CO2 <=> (2S)-2-Isopropyl-3-oxosuccinate (R01652). Non-enzymatic.

Proline metabolism (module M00972, partly present):
1. L-Ornithine <=> L-Glutamate 5-semialdehyde. L-Ornithine + 2-Oxoglutarate <=> L-Glutamate 5-semialdehyde + L-Glutamate (R00667, EC 2.6.1.13). Catalysed by ornithine--oxo-acid transaminase: CV093_07820.
2. L-Glutamate 5-semialdehyde <=> (S)-1-Pyrroline-5-carboxylate. L-Glutamate 5-semialdehyde <=> (S)-1-Pyrroline-5-carboxylate + H2O (R03314). Non-enzymatic.
3. (S)-1-Pyrroline-5-carboxylate <=> L-Proline. L-Proline + NAD+ <=> (S)-1-Pyrroline-5-carboxylate + NADH + H+ (R01248, EC 1.5.1.2). Catalysed by pyrroline-5-carboxylate reductase: proC (CV093_08585). Alternatively: L-Proline + NADP+ <=> (S)-1-Pyrroline-5-carboxylate + NADPH + H+ (R01251, EC 1.5.1.2). Catalysed by pyrroline-5-carboxylate reductase: proC.
4. L-Proline <=> (S)-1-Pyrroline-5-carboxylate. Reaction R01253. No gene is listed for this step.

Guanine ribonucleotide degradation, GMP => Urate (module M00959, partly present):
1. GMP <=> Guanosine. GMP + H2O <=> Guanosine + Orthophosphate (R01227, EC 3.1.3.5). Catalysed by 5'-nucleotidase: CV093_14270, CV093_21025.
2. Guanosine <=> Guanine. Guanosine + Orthophosphate <=> Guanine + alpha-D-Ribose 1-phosphate (R02147, EC 2.4.2.1). Catalysed by purine-nucleoside phosphorylase: CV093_11460.
3. Guanine <=> Xanthine. Guanine + H2O <=> Xanthine + Ammonia (R01676, EC 3.5.4.3). Catalysed by guanine deaminase: CV093_01760.
4. Xanthine <=> Urate. Reaction R02103 or R02107. No gene is listed for this step.

Adenine ribonucleotide biosynthesis, IMP => ADP,ATP (module M00049, partly present):
1. IMP <=> N6-(1,2-Dicarboxyethyl)-AMP. Reaction R01135. No gene is listed for this step.
2. N6-(1,2-Dicarboxyethyl)-AMP <=> AMP. Reaction R01083. No gene is listed for this step.
3. AMP <=> ADP. ATP + AMP <=> 2 ADP (R00127, EC 2.7.4.3). Catalysed by adenylate kinase: CV093_00765.
4. ADP <=> ATP. ATP + NDP <=> ADP + Nucleoside triphosphate (R00331, EC 2.7.4.6). Catalysed by nucleoside-diphosphate kinase: CV093_11175.

UDP-Glc biosynthesis, Glc => UDP-Glc (module M00549, partly present):
1. alpha-D-Glucose <=> alpha-D-Glucose 6-phosphate. ATP + alpha-D-Glucose <=> ADP + alpha-D-Glucose 6-phosphate (R01786, EC 2.7.1.2). Catalysed by glucokinase: CV093_17820.
2. alpha-D-Glucose 6-phosphate <=> D-Glucose 1-phosphate. Reaction R00959. No gene is listed for this step.
3. D-Glucose 1-phosphate <=> UDP-glucose. UTP + D-Glucose 1-phosphate <=> Diphosphate + UDP-glucose (R00289, EC 2.7.7.9). Catalysed by UTP--glucose-1-phosphate uridylyltransferase: galU (CV093_16400).

Thiamine salvage pathway, HMP/HET => TMP (module M00899, partly present):
1. 5-(2-Hydroxyethyl)-4-methylthiazole <=> 4-Methyl-5-(2-phosphooxyethyl)thiazole. ATP + 5-(2-Hydroxyethyl)-4-methylthiazole <=> ADP + 4-Methyl-5-(2-phosphooxyethyl)thiazole (R04448, EC 2.7.1.50). Catalysed by hydroxyethylthiazole kinase: thiM (CV093_02490).
2. New starting compound: 4-Amino-5-hydroxymethyl-2-methylpyrimidine <=> 4-Amino-2-methyl-5-(phosphooxymethyl)pyrimidine. Reaction R03471. No gene is listed for this step.
3. 4-Amino-2-methyl-5-(phosphooxymethyl)pyrimidine <=> 4-Amino-5-hydroxymethyl-2-methylpyrimidine diphosphate. Reaction R04509. No gene is listed for this step.
4. 4-Amino-5-hydroxymethyl-2-methylpyrimidine diphosphate + 4-Methyl-5-(2-phosphooxyethyl)thiazole <=> Thiamin monophosphate. 4-Amino-5-hydroxymethyl-2-methylpyrimidine diphosphate + 4-Methyl-5-(2-phosphooxyethyl)thiazole <=> Diphosphate + Thiamin monophosphate (R03223, EC 2.5.1.3). Catalysed by thiamine-phosphate pyrophosphorylase: CV093_02485.

Further reactions:
- Acetyl-[acyl-carrier protein] + Malonyl-[acyl-carrier protein] <=> Acetoacetyl-[acp]. Acetyl-[acyl-carrier protein] + Malonyl-[acyl-carrier protein] <=> Acetoacetyl-[acp] + CO2 + Acyl-carrier protein (R04355, EC 2.3.1.179). Catalysed by 3-oxoacyl-[acyl-carrier-protein] synthase II: fabF.
- Acetoacetyl-[acp] <=> (3R)-3-Hydroxybutanoyl-[acyl-carrier protein]. (3R)-3-Hydroxybutanoyl-[acyl-carrier protein] + NADP+ <=> Acetoacetyl-[acp] + NADPH + H+ (R04533, EC 1.1.1.100). Catalysed by 3-oxoacyl-[acyl-carrier protein] reductase: fabG, CV093_09985, CV093_15675.
